# Inositol phosphate metabolism - Pedobacter sp. D749
KEGG pathway pev00562
Organism: Pedobacter sp. D749 (Prokaryotes > Bacteria > Bacteroidota > Pedobacter)
Genes are placed on KEGG's reference pathway by orthology. The organism may not use every step.
Only part of this genome's gene assignments is listed here.
Class: Metabolism > Carbohydrate metabolism

Reactions
myo-Inositol <=> 2,4,6/3,5-Pentahydroxycyclohexanone. myo-Inositol + NAD+ <=> 2,4,6/3,5-Pentahydroxycyclohexanone + NADH + H+ (R01183, EC 1.1.1.18). Catalysed by myo-inositol 2-dehydrogenase / D-chiro-inositol 1-dehydrogenase: KYH19_13240.
Glycerone phosphate => D-Glyceraldehyde 3-phosphate. D-Glyceraldehyde 3-phosphate <=> Glycerone phosphate (R01015, EC 5.3.1.1). Catalysed by triosephosphate isomerase (TIM): tpiA (KYH19_10595).
myo-Inositol => D-Glucuronate. myo-Inositol + Oxygen <=> D-Glucuronate + H2O (R01184, EC 1.13.99.1). Catalysed by inositol oxygenase: KYH19_06320.
1D-chiro-Inositol <=> 1-Keto-D-chiro-inositol. 1D-chiro-Inositol + NAD+ <=> 1-Keto-D-chiro-inositol + NADH + H+ (R09951, EC 1.1.1.369). Catalysed by myo-inositol 2-dehydrogenase / D-chiro-inositol 1-dehydrogenase: KYH19_13240.
